A KEGG organism pathway
Organism: Bdellovibrio bacteriovorus W (Prokaryotes > Bacteria > Bdellovibrionota > Bdellovibrio)
The steps and any description are KEGG's general ones. This genome's genes are matched to them by orthology.

Reactions
  3-Cyano-L-alanine => gamma-Glutamyl-beta-cyanoalanine. 3-Cyano-L-alanine + L-Glutamate <=> gamma-Glutamyl-beta-cyanoalanine + H2O (R03970, EC 2.3.2.2). Catalysed by gamma-glutamyltranspeptidase / glutathione hydrolase: BDW_11715.
  3-Aminopropiononitrile => gamma-Glutamyl-beta-aminopropiononitrile. 3-Aminopropiononitrile + L-Glutamate <=> gamma-Glutamyl-beta-aminopropiononitrile + H2O (R03971, EC 2.3.2.2). Catalysed by gamma-glutamyltranspeptidase / glutathione hydrolase: BDW_11715.
  Glycine <=> L-Serine. 5,10-Methylenetetrahydrofolate + Glycine + H2O <=> Tetrahydrofolate + L-Serine (R00945, EC 2.1.2.1). Catalysed by glycine hydroxymethyltransferase: BDW_03115, BDW_07445.

The pathway described above: Cyanoamino acid metabolism - Bdellovibrio bacteriovorus W
KEGG pathway bbw00460
Class: Metabolism > Metabolism of other amino acids
